MetaCyc:sucrose degradation II (sucrose synthase) in an organism or community that the file does not name
Subsystem of Model Exported from COBRA Toolbox (emilpaulitz/PCM), a genome-scale metabolic model of an organism or community that the file does not name. It holds 8 reactions and 3 genes.

1. Phosphoglucomutase (PGM_h), EC 5.4.2.2
   beta-D-glucose 6-phosphate + 0.0395638 prot_G01230 => Glucose 1-phosphate  (chloroplast)
   Genes: ATTsu_0_5G50800

2. Phosphoglucomutase (reversible) (PGM_h_REV), EC 5.4.2.2
   Glucose 1-phosphate + 0.11664 prot_G01230 => beta-D-glucose 6-phosphate  (chloroplast)
   Genes: ATTsu_0_5G50800

3. alpha-D-glucose 1,6-phosphomutase (R08639), EC 5.4.2.2
   2 H+, proton + Glucose 1-phosphate + 0.11664 prot_G01230 => D-Glucose 6-phosphate  (chloroplast)
   Genes: ATTsu_0_5G50800

4. alpha-D-glucose 1,6-phosphomutase (reversible) (R08639_REV), EC 5.4.2.2
   D-Glucose 6-phosphate + 0.0395638 prot_G01230 => 2 H+, proton + Glucose 1-phosphate  (chloroplast)
   Genes: ATTsu_0_5G50800

5. UDPG pyrophosphorylase (UGPase_h), EC 2.7.7.9
   Uridine triphosphate + H+, proton + Glucose 1-phosphate + 0.0364965 prot_G00890 => Diphosphate, Pyrophosphate + UDP-Glucose  (chloroplast)
   Genes: ATTsu_0_3G51610

6. UDPG pyrophosphorylase (reversible) (UGPase_h_REV), EC 2.7.7.9
   Diphosphate, Pyrophosphate + UDP-Glucose + 0.0364965 prot_G00890 => Uridine triphosphate + H+, proton + Glucose 1-phosphate  (chloroplast)
   Genes: ATTsu_0_3G51610

7. alpha-D-Glucose 6-phosphate ketol-isomerase (R02740), EC 5.3.1.9
   alpha-D-Glucose 6-phosphate + 0.00466817 prot_G01162 => D-Fructose 6-phosphate  (chloroplast)
   Genes: ATTsu_0_4G31750

8. alpha-D-Glucose 6-phosphate ketol-isomerase (reversible) (R02740_REV), EC 5.3.1.9
   D-Fructose 6-phosphate + 0.0239154 prot_G01162 => alpha-D-Glucose 6-phosphate  (chloroplast)
   Genes: ATTsu_0_4G31750

Genes: ATTsu_0_5G50800, ATTsu_0_4G31750, ATTsu_0_3G51610